Pathway: Nucleotide metabolism - Vibrio cholerae O1 El Tor MS6
KEGG pathway vcs01232
Organism: Vibrio cholerae O1 El Tor MS6 (Prokaryotes > Bacteria > other Gammaproteobacteria > Vibrio)
Derived from the reference map by orthology, which does not show that the pathway is active here.
Class: Pathway map

## Deoxyribonucleotide biosynthesis, ADP/GDP/CDP/UDP => dATP/dGTP/dCTP/dUTP (module M00053, complete in this genome)
1) ADP => dADP. dADP + Thioredoxin disulfide + H2O <=> Thioredoxin + ADP (R02017, EC 1.17.4.1). Catalysed by ribonucleoside-diphosphate reductase alpha chain: MS6_1037; ribonucleoside-diphosphate reductase beta chain: MS6_1036.
2) dADP <=> dATP. ATP + dADP <=> ADP + dATP (R01137, EC 2.7.4.6). Catalysed by nucleoside-diphosphate kinase: MS6_0568.
3) New starting compound: GDP => dGDP. dGDP + Thioredoxin disulfide + H2O <=> GDP + Thioredoxin (R02019, EC 1.17.4.1). Catalysed by ribonucleoside-diphosphate reductase alpha chain: MS6_1037; ribonucleoside-diphosphate reductase beta chain: MS6_1036.
4) dGDP <=> dGTP. ATP + dGDP <=> ADP + dGTP (R01857, EC 2.7.4.6). Catalysed by nucleoside-diphosphate kinase: MS6_0568.
5) New starting compound: CDP => dCDP. dCDP + Thioredoxin disulfide + H2O <=> Thioredoxin + CDP (R02024, EC 1.17.4.1). Catalysed by ribonucleoside-diphosphate reductase alpha chain: MS6_1037; ribonucleoside-diphosphate reductase beta chain: MS6_1036.
6) dCDP <=> dCTP. ATP + dCDP <=> ADP + dCTP (R02326, EC 2.7.4.6). Catalysed by nucleoside-diphosphate kinase: MS6_0568.
7) New starting compound: UDP <=> dUDP. dUDP + Thioredoxin disulfide + H2O <=> Thioredoxin + UDP (R02018, EC 1.17.4.1). Catalysed by ribonucleoside-diphosphate reductase alpha chain: MS6_1037; ribonucleoside-diphosphate reductase beta chain: MS6_1036.
8) dUDP <=> dUTP. ATP + dUDP <=> ADP + dUTP (R02331, EC 2.7.4.6). Catalysed by nucleoside-diphosphate kinase: MS6_0568.

## Guanine ribonucleotide biosynthesis, IMP => GDP,GTP (module M00050, complete in this genome)
1) IMP => Xanthosine 5'-phosphate. IMP + NAD+ + H2O <=> Xanthosine 5'-phosphate + NADH + H+ (R01130, EC 1.1.1.205). Catalysed by IMP dehydrogenase: MS6_0579.
2) Xanthosine 5'-phosphate => GMP. ATP + Xanthosine 5'-phosphate + Ammonia <=> AMP + Diphosphate + GMP (R01230, EC 6.3.5.2). Catalysed by GMP synthase (glutamine-hydrolysing): MS6_0580. Alternatively: ATP + Xanthosine 5'-phosphate + L-Glutamine + H2O <=> AMP + Diphosphate + GMP + L-Glutamate (R01231, EC 6.3.5.2). Catalysed by GMP synthase (glutamine-hydrolysing): MS6_0580.
3) GMP <=> GDP. ATP + GMP <=> ADP + GDP (R00332, EC 2.7.4.8). Catalysed by guanylate kinase: MS6_2423.
4) GDP <=> GTP. ATP + GDP <=> ADP + GTP (R00330, EC 2.7.4.6). Catalysed by nucleoside-diphosphate kinase: MS6_0568.

## Pyrimidine ribonucleotide biosynthesis, UMP => UDP/UTP,CDP/CTP (module M00052, complete in this genome)
1) UMP <=> UDP. ATP + UMP <=> ADP + UDP (R00158, EC 2.7.4.22). Catalysed by uridylate kinase: MS6_2004.
2) UDP <=> UTP. ATP + UDP <=> ADP + UTP (R00156, EC 2.7.4.6). Catalysed by nucleoside-diphosphate kinase: MS6_0568.
3) UTP => CTP. ATP + UTP + Ammonia <=> ADP + Orthophosphate + CTP (R00571, EC 6.3.4.2). Catalysed by CTP synthase: MS6_2179. Alternatively: ATP + UTP + L-Glutamine + H2O <=> ADP + Orthophosphate + CTP + L-Glutamate (R00573, EC 6.3.4.2). Catalysed by CTP synthase: MS6_2179.
4) CTP <=> CDP. ATP + CDP <=> ADP + CTP (R00570, EC 2.7.4.6). Catalysed by nucleoside-diphosphate kinase: MS6_0568.

## Adenine ribonucleotide biosynthesis, IMP => ADP,ATP (module M00049, complete in this genome)
1) IMP => N6-(1,2-Dicarboxyethyl)-AMP. GTP + IMP + L-Aspartate <=> GDP + Orthophosphate + N6-(1,2-Dicarboxyethyl)-AMP (R01135, EC 6.3.4.4). Catalysed by adenylosuccinate synthase: MS6_2324.
2) N6-(1,2-Dicarboxyethyl)-AMP => AMP. N6-(1,2-Dicarboxyethyl)-AMP <=> Fumarate + AMP (R01083, EC 4.3.2.2). Catalysed by adenylosuccinate lyase: MS6_0916.
3) AMP <=> ADP. ATP + AMP <=> 2 ADP (R00127, EC 2.7.4.3). Catalysed by adenylate kinase: MS6_0780.
4) ADP <=> ATP. ATP + NDP <=> ADP + Nucleoside triphosphate (R00331, EC 2.7.4.6). Catalysed by nucleoside-diphosphate kinase: MS6_0568.

## Pyrimidine deoxyribonucleotide biosynthesis, UDP => dTTP (module M00938, partly present)
1) UDP <=> dUDP. Reaction R02018 (MS6_1037, MS6_1036), as in step 7 of module M00053.
2) dUDP <=> dUTP. Reaction R02331 (MS6_0568), as in step 8 of module M00053.
3) dUTP => dUMP. Reaction R02100. No gene is listed for this step.
4) dUMP => dTMP. dUMP + 5,10-Methylenetetrahydrofolate <=> Dihydrofolate + dTMP (R02101, EC 2.1.1.45). Catalysed by thymidylate synthase: MS6_0496.
5) dTMP => dTDP. ATP + dTMP <=> ADP + dTDP (R02094, EC 2.7.4.9). Catalysed by dTMP kinase: MS6_1773.
6) dTDP <=> dTTP. ATP + dTDP <=> ADP + dTTP (R02093, EC 2.7.4.6). Catalysed by nucleoside-diphosphate kinase: MS6_0568.

## Adenine ribonucleotide degradation, AMP => Urate (module M00958, partly present)
1) AMP => IMP. Reaction R00181. No gene is listed for this step.
2) IMP => Inosine. IMP + H2O <=> Inosine + Orthophosphate (R01126, EC 3.1.3.5). Catalysed by 5'-nucleotidase: MS6_A0595; 5'/3'-nucleotidase: MS6_0357; 5'-nucleotidase / UDP-sugar diphosphatase: MS6_1924.
3) From the substrate of step 1: AMP => Adenosine. AMP + H2O <=> Adenosine + Orthophosphate (R00183, EC 3.1.3.5). Catalysed by 5'-nucleotidase: MS6_A0595; 5'/3'-nucleotidase: MS6_0357; 5'-nucleotidase / UDP-sugar diphosphatase: MS6_1924.
4) Adenosine => Inosine. Adenosine + H2O <=> Inosine + Ammonia (R01560, EC 3.5.4.4). Catalysed by adenosine deaminase: MS6_2466; purine-nucleoside/S-methyl-5'-thioadenosine phosphorylase / adenosine deaminase: MS6_0529.
5) Inosine <=> Hypoxanthine. Inosine + Orthophosphate <=> Hypoxanthine + alpha-D-Ribose 1-phosphate (R01863, EC 2.4.2.1). Catalysed by purine-nucleoside phosphorylase: MS6_2081, MS6_A0040; purine-nucleoside/S-methyl-5'-thioadenosine phosphorylase / adenosine deaminase: MS6_0529; purine/pyrimidine-nucleoside phosphorylase: MS6_A1003.
6) Hypoxanthine => Xanthine. Reaction R01768 or R01769. No gene is listed for this step.
7) Xanthine => Urate. Reaction R02103 or R02107. No gene is listed for this step.

## Guanine ribonucleotide degradation, GMP => Urate (module M00959, partly present)
1) GMP => Guanosine. GMP + H2O <=> Guanosine + Orthophosphate (R01227, EC 3.1.3.5). Catalysed by 5'-nucleotidase: MS6_A0595; 5'/3'-nucleotidase: MS6_0357; 5'-nucleotidase / UDP-sugar diphosphatase: MS6_1924.
2) Guanosine <=> Guanine. Guanosine + Orthophosphate <=> Guanine + alpha-D-Ribose 1-phosphate (R02147, EC 2.4.2.1). Catalysed by purine-nucleoside phosphorylase: MS6_2081, MS6_A0040; purine-nucleoside/S-methyl-5'-thioadenosine phosphorylase / adenosine deaminase: MS6_0529; purine/pyrimidine-nucleoside phosphorylase: MS6_A1003.
3) Guanine => Xanthine. Reaction R01676. No gene is listed for this step.
4) Xanthine => Urate. Reaction R02103 or R02107. No gene is listed for this step.

## Further reactions
  AMP => Adenine. AMP + H2O <=> Adenine + D-Ribose 5-phosphate (R00182, EC 3.2.2.4). Catalysed by pyrimidine/purine-5'-nucleotide nucleosidase: MS6_0699.
  Adenine <=> AMP. AMP + Diphosphate <=> Adenine + 5-Phospho-alpha-D-ribose 1-diphosphate (R00190, EC 2.4.2.7). Catalysed by adenine phosphoribosyltransferase: MS6_0845.
  Hypoxanthine => IMP. IMP + Diphosphate <=> Hypoxanthine + 5-Phospho-alpha-D-ribose 1-diphosphate (R01132, EC 2.4.2.8). Catalysed by hypoxanthine phosphoribosyltransferase: MS6_0406.
  GMP => IMP. IMP + Ammonia + NADP+ <=> GMP + NADPH + H+ (R01134, EC 1.7.1.7). Catalysed by GMP reductase: MS6_A0177.
  dGTP => Deoxyguanosine. dGTP + H2O <=> Deoxyguanosine + Triphosphate (R01856, EC 3.1.5.1). Catalysed by dGTPase: MS6_1736.
  dGMP => Deoxyguanosine. dGMP + H2O <=> Deoxyguanosine + Orthophosphate (R01968, EC 3.1.3.5, 3.1.3.89). Catalysed by 5'-nucleotidase: MS6_A0595; 5'/3'-nucleotidase: MS6_0357; 5'-deoxynucleotidase: MS6_1735; 5'-nucleotidase / UDP-sugar diphosphatase: MS6_1924.
  Deoxyguanosine <=> Guanine. Deoxyguanosine + Orthophosphate <=> Guanine + 2-Deoxy-D-ribose 1-phosphate (R01969, EC 2.4.2.1). Catalysed by purine-nucleoside phosphorylase: MS6_2081, MS6_A0040.
  Guanine => GMP. GMP + Diphosphate <=> Guanine + 5-Phospho-alpha-D-ribose 1-diphosphate (R01229, EC 2.4.2.22, 2.4.2.8). Catalysed by hypoxanthine phosphoribosyltransferase: MS6_0406; xanthine phosphoribosyltransferase: MS6_2022.
  dGMP <=> dGDP. ATP + dGMP <=> ADP + dGDP (R02090, EC 2.7.4.8). Catalysed by guanylate kinase: MS6_2423.
  CMP => Cytosine. CMP + H2O <=> Cytosine + D-Ribose 5-phosphate (R00510, EC 3.2.2.10). Catalysed by pyrimidine/purine-5'-nucleotide nucleosidase: MS6_0699.
  Uracil => UMP. UMP + Diphosphate <=> Uracil + 5-Phospho-alpha-D-ribose 1-diphosphate (R00966, EC 2.4.2.9). Catalysed by uracil phosphoribosyltransferase: MS6_1973.
  UMP => Uridine. UMP + H2O <=> Uridine + Orthophosphate (R00963, EC 3.1.3.5, 3.1.3.-). Catalysed by 5'-nucleotidase: MS6_A0595; 5'/3'-nucleotidase: MS6_0357; pyrimidine 5'-nucleotidase: MS6_A0657; 5'-nucleotidase / UDP-sugar diphosphatase: MS6_1924.
  Uridine => UMP. ATP + Uridine <=> ADP + UMP (R00964, EC 2.7.1.48). Catalysed by uridine kinase: MS6_0829.
  UMP => Uracil. UMP + H2O <=> Uracil + D-Ribose 5-phosphate (R12955, EC 3.2.2.10). Catalysed by pyrimidine/purine-5'-nucleotide nucleosidase: MS6_0699.
  Uridine => UMP. GTP + Uridine <=> GDP + UMP (R00968, EC 2.7.1.48). Catalysed by uridine kinase: MS6_0829.
  Uridine <=> Uracil. Uridine + Orthophosphate <=> Uracil + alpha-D-Ribose 1-phosphate (R01876, EC 2.4.2.2, 2.4.2.3). Catalysed by uridine phosphorylase: MS6_0825, MS6_A0116; purine/pyrimidine-nucleoside phosphorylase: MS6_A1003.
  CMP => Cytidine. CMP + H2O <=> Cytidine + Orthophosphate (R00511, EC 3.1.3.5, 3.1.3.-). Catalysed by 5'-nucleotidase: MS6_A0595; 5'/3'-nucleotidase: MS6_0357; pyrimidine 5'-nucleotidase: MS6_A0657; 5'-nucleotidase / UDP-sugar diphosphatase: MS6_1924.
  Cytidine => CMP. ATP + Cytidine <=> ADP + CMP (R00513, EC 2.7.1.48). Catalysed by uridine kinase: MS6_0829.
  CMP <=> CDP. ATP + CMP <=> ADP + CDP (R00512, EC 2.7.4.25). Catalysed by CMP/dCMP kinase: MS6_1678.
  Cytidine => CMP. GTP + Cytidine <=> GDP + CMP (R00517, EC 2.7.1.48). Catalysed by uridine kinase: MS6_0829.
  Cytidine => Uridine. Cytidine + H2O <=> Uridine + Ammonia (R01878, EC 3.5.4.5). Catalysed by cytidine deaminase: MS6_1014.
  Cytidine <=> Cytosine. Cytidine + Orthophosphate <=> Cytosine + alpha-D-Ribose 1-phosphate (R02296, EC 2.4.2.2). Catalysed by purine/pyrimidine-nucleoside phosphorylase: MS6_A1003.
  dCMP => dUMP. dCMP + H2O <=> dUMP + Ammonia (R01663, EC 3.5.4.12). Catalysed by dCMP deaminase: MS6_A0881.
  dUMP => dUDP. ATP + dUMP <=> ADP + dUDP (R02098, EC 2.7.4.9). Catalysed by dTMP kinase: MS6_1773.
  dUMP => Deoxyuridine. dUMP + H2O <=> Deoxyuridine + Orthophosphate (R02102, EC 3.1.3.5, 3.1.3.89, 3.1.3.-). Catalysed by 5'-nucleotidase: MS6_A0595; 5'/3'-nucleotidase: MS6_0357; 5'-deoxynucleotidase: MS6_1735; pyrimidine 5'-nucleotidase: MS6_A0657; 5'-nucleotidase / UDP-sugar diphosphatase: MS6_1924.
  Deoxyuridine => dUMP. ATP + Deoxyuridine <=> ADP + dUMP (R02099, EC 2.7.1.21). Catalysed by thymidine kinase: MS6_0957.
  dCMP => Deoxycytidine. dCMP + H2O <=> Deoxycytidine + Orthophosphate (R01664, EC 3.1.3.5, 3.1.3.89, 3.1.3.-). Catalysed by 5'-nucleotidase: MS6_A0595; 5'/3'-nucleotidase: MS6_0357; 5'-deoxynucleotidase: MS6_1735; pyrimidine 5'-nucleotidase: MS6_A0657; 5'-nucleotidase / UDP-sugar diphosphatase: MS6_1924.
  dCMP <=> dCDP. ATP + dCMP <=> ADP + dCDP (R01665, EC 2.7.4.25). Catalysed by CMP/dCMP kinase: MS6_1678.
  Deoxycytidine => Deoxyuridine. Deoxycytidine + H2O <=> Deoxyuridine + Ammonia (R02485, EC 3.5.4.5). Catalysed by cytidine deaminase: MS6_1014.
  dTMP => Thymidine. dTMP + H2O <=> Thymidine + Orthophosphate (R01569, EC 3.1.3.5, 3.1.3.89, 3.1.3.-). Catalysed by 5'-nucleotidase: MS6_A0595; 5'/3'-nucleotidase: MS6_0357; 5'-deoxynucleotidase: MS6_1735; pyrimidine 5'-nucleotidase: MS6_A0657; 5'-nucleotidase / UDP-sugar diphosphatase: MS6_1924.
  Thymidine => dTMP. ATP + Thymidine <=> ADP + dTMP (R01567, EC 2.7.1.21). Catalysed by thymidine kinase: MS6_0957.
  dTMP => Thymine. dTMP + H2O <=> Thymine + 2-Deoxy-D-ribose 1-phosphate (R12956, EC 3.2.2.10). Catalysed by pyrimidine/purine-5'-nucleotide nucleosidase: MS6_0699.
  Thymidine <=> Thymine. Thymidine + Orthophosphate <=> Thymine + 2-Deoxy-D-ribose 1-phosphate (R01570, EC 2.4.2.2, 2.4.2.4). Catalysed by thymidine phosphorylase: MS6_2083; purine/pyrimidine-nucleoside phosphorylase: MS6_A1003.
  dTTP => dTMP. dTTP + H2O <=> dTMP + Diphosphate (R11323, EC 3.6.1.9, 3.6.1.-). Catalysed by nucleoside triphosphate diphosphatase: MS6_2181; nucleoside triphosphate pyrophosphatase: MS6_0272.
  Inosine <=> IMP. ATP + Inosine <=> ADP + IMP (R01131, EC 2.7.1.73). Catalysed by inosine kinase: MS6_0919, MS6_A0844.
  Adenosine <=> Adenine. Adenosine + Orthophosphate <=> Adenine + alpha-D-Ribose 1-phosphate (R01561, EC 2.4.2.1). Catalysed by purine-nucleoside phosphorylase: MS6_2081, MS6_A0040; purine-nucleoside/S-methyl-5'-thioadenosine phosphorylase / adenosine deaminase: MS6_0529; purine/pyrimidine-nucleoside phosphorylase: MS6_A1003.
  Xanthine => Xanthosine 5'-phosphate. Xanthosine 5'-phosphate + Diphosphate <=> Xanthine + 5-Phospho-alpha-D-ribose 1-diphosphate (R02142, EC 2.4.2.22, 2.4.2.8). Catalysed by hypoxanthine phosphoribosyltransferase: MS6_0406; xanthine phosphoribosyltransferase: MS6_2022.
  Xanthosine 5'-phosphate => Xanthosine. Xanthosine 5'-phosphate + H2O <=> Xanthosine + Orthophosphate (R02719, EC 3.1.3.5). Catalysed by 5'-nucleotidase: MS6_A0595; 5'/3'-nucleotidase: MS6_0357; 5'-nucleotidase / UDP-sugar diphosphatase: MS6_1924.
  Xanthosine <=> Xanthine. Xanthosine + Orthophosphate <=> Xanthine + alpha-D-Ribose 1-phosphate (R02297, EC 2.4.2.1). Catalysed by purine-nucleoside phosphorylase: MS6_2081, MS6_A0040; purine/pyrimidine-nucleoside phosphorylase: MS6_A1003.
  ATP => AMP. ATP + H2O <=> AMP + Diphosphate (R00087, EC 3.6.1.9). Catalysed by nucleoside triphosphate diphosphatase: MS6_2181.
  ATP => dATP. ATP + Formate <=> dATP + CO2 + H2O (R11634, EC 1.1.98.6). Catalysed by ribonucleoside-triphosphate reductase (formate): MS6_A0563.
  GTP => GMP. GTP + H2O <=> GMP + Diphosphate (R00426, EC 3.6.1.9). Catalysed by nucleoside triphosphate diphosphatase: MS6_2181.
  GTP => dGTP. GTP + Formate <=> dGTP + CO2 + H2O (R11633, EC 1.1.98.6). Catalysed by ribonucleoside-triphosphate reductase (formate): MS6_A0563.
  UTP => UMP. UTP + H2O <=> UMP + Diphosphate (R00662, EC 3.6.1.9, 3.6.1.-). Catalysed by nucleoside triphosphate diphosphatase: MS6_2181; nucleoside triphosphate pyrophosphatase: MS6_0272; UTP pyrophosphatase: MS6_1397.
  UTP => dUTP. UTP + Formate <=> dUTP + CO2 + H2O (R11635, EC 1.1.98.6). Catalysed by ribonucleoside-triphosphate reductase (formate): MS6_A0563.
  CTP => CMP. CTP + H2O <=> CMP + Diphosphate (R00515, EC 3.6.1.9, 3.6.1.-). Catalysed by nucleoside triphosphate diphosphatase: MS6_2181; nucleoside triphosphate pyrophosphatase: MS6_0272.
  CTP => dCTP. CTP + Formate <=> dCTP + CO2 + H2O (R11636, EC 1.1.98.6). Catalysed by ribonucleoside-triphosphate reductase (formate): MS6_A0563.
  Guanosine <=> GMP. ATP + Guanosine <=> ADP + GMP (R01228, EC 2.7.1.73). Catalysed by inosine kinase: MS6_0919, MS6_A0844.
  XTP => Xanthosine 5'-phosphate. XTP + H2O <=> Xanthosine 5'-phosphate + Diphosphate (R02720, EC 3.6.1.66). Catalysed by XTP/dITP diphosphohydrolase: MS6_0308.
  dIDP <=> dITP. ATP + dIDP <=> ADP + dITP (R03530, EC 2.7.4.6). Catalysed by nucleoside-diphosphate kinase: MS6_0568.
  dITP => 2'-Deoxyinosine 5'-phosphate. dITP + H2O <=> 2'-Deoxyinosine 5'-phosphate + Diphosphate (R03531, EC 3.6.1.66). Catalysed by XTP/dITP diphosphohydrolase: MS6_0308.
  2'-Deoxyinosine 5'-phosphate => Deoxyinosine. 2'-Deoxyinosine 5'-phosphate + H2O <=> Deoxyinosine + Orthophosphate (R12958, EC 3.1.3.5, 3.1.3.89). Catalysed by 5'-nucleotidase: MS6_A0595; 5'/3'-nucleotidase: MS6_0357; 5'-deoxynucleotidase: MS6_1735; 5'-nucleotidase / UDP-sugar diphosphatase: MS6_1924.
  Deoxyinosine <=> Hypoxanthine. Deoxyinosine + Orthophosphate <=> Hypoxanthine + 2-Deoxy-D-ribose 1-phosphate (R02748, EC 2.4.2.1). Catalysed by purine-nucleoside phosphorylase: MS6_2081, MS6_A0040.
  XTP => XDP. XTP + H2O <=> XDP + Orthophosphate (R12589, EC 3.6.1.73). Catalysed by inosine/xanthosine triphosphatase: MS6_0521.
  ITP => IDP. ITP + H2O <=> IDP + Orthophosphate (R00719, EC 3.6.1.73). Catalysed by inosine/xanthosine triphosphatase: MS6_0521.
  IDP <=> ITP. ATP + IDP <=> ADP + ITP (R00722, EC 2.7.4.6). Catalysed by nucleoside-diphosphate kinase: MS6_0568.
  dAMP <=> dADP. ATP + dAMP <=> ADP + dADP (R01547, EC 2.7.4.3). Catalysed by adenylate kinase: MS6_0780.
  dAMP => Deoxyadenosine. dAMP + H2O <=> Deoxyadenosine + Orthophosphate (R02088, EC 3.1.3.5, 3.1.3.89). Catalysed by 5'-nucleotidase: MS6_A0595; 5'/3'-nucleotidase: MS6_0357; 5'-deoxynucleotidase: MS6_1735; 5'-nucleotidase / UDP-sugar diphosphatase: MS6_1924.
  Deoxyadenosine => Deoxyinosine. Deoxyadenosine + H2O <=> Deoxyinosine + Ammonia (R02556, EC 3.5.4.4). Catalysed by adenosine deaminase: MS6_2466.
  Deoxyadenosine <=> Adenine. Deoxyadenosine + Orthophosphate <=> Adenine + 2-Deoxy-D-ribose 1-phosphate (R02557, EC 2.4.2.1). Catalysed by purine-nucleoside phosphorylase: MS6_2081, MS6_A0040.

## Modules complete in this genome
  Adenine ribonucleotide biosynthesis, IMP => ADP,ATP (M00049)
  Guanine ribonucleotide biosynthesis, IMP => GDP,GTP (M00050)
  Pyrimidine ribonucleotide biosynthesis, UMP => UDP/UTP,CDP/CTP (M00052)
  Deoxyribonucleotide biosynthesis, ADP/GDP/CDP/UDP => dATP/dGTP/dCTP/dUTP (M00053)
